MAGs_co_7478 (ParkinsonLab/ChickenGIT_modeling): L-aspartate degradation III (anaerobic)
Organism: an organism or community that the file does not name
3 reactions and 1 gene.

reaction | equation | compartment | EC | gene rule | PMID
L-Glutamate:ammonia ligase (ADP-forming) | ATP + NH3 + L-Glutamate → ADP + Phosphate + H+ + L-Glutamine | cytosol | 6.3.1.2 | MAGs_co_7478_fna66_5948_3975 | -
glutamine synthetase, putative | ATP + NH3 + Undecaprenyl-diphospho-N-acetylmuramoyl-(N-acetylglucosamine)-L-alanyl-D-glutamyl-L-lysyl-D-alanyl-D-alanine → ADP + Phosphate + H+ + Undecaprenyl-diphospho-N-acetylmuramoyl-(N-acetylglucosamine)-L-alanyl-D-glutaminyl-L-lysyl-D-alanyl-D-alanine | cytosol | 6.3.1.2 | MAGs_co_7478_fna66_5948_3975 | -
glutamine synthetase, putative | ATP + NH3 + Undecaprenyl-diphospho-N-acetylmuramoyl--N-acetylglucosamine-L-ala-D-glu-meso-2-6-diaminopimeloyl-D-ala-D-ala → ADP + Phosphate + H+ + Undecaprenyl-diphospho-N-acetylmuramoyl-(N-acetylglucosamine)-L-alanyl-D-glutaminyl-meso-2,6-diaminopimeloyl-D-alanyl-D-alanine | cytosol | 6.3.1.2 | MAGs_co_7478_fna66_5948_3975 | -